Cardiolipin Biosynthesis CL(i-13:0/14:0/i-20:0/i-22:0) (PW316418)

Organism: Mus musculus
Category: Metabolic
Propagated by homology from PW233366

Summary:
Cardiolipin (CL) is an important component of the inner mitochondrial membrane where it constitutes about 20% of the total lipid composition. It is essential for the optimal function of numerous enzymes that are involved in mitochondrial energy metabolism (Wikipedia). Cardiolipin biosynthesis occurs mainly in the mitochondria, but there also exists an alternative synthesis route for CDP-diacylglycerol that takes place in the endoplasmic reticulum. This second route may supplement this pathway. All membrane-localized enzymes are coloured dark green in the image. First, dihydroxyacetone phosphate (or glycerone phosphate) from glycolysis is used by the cytosolic enzyme glycerol-3-phosphate dehydrogenase [NAD(+)] to synthesize sn-glycerol 3-phosphate. Second, the mitochondrial outer membrane enzyme glycerol-3-phosphate acyltransferase esterifies an acyl-group to the sn-1 position of sn-glycerol 3-phosphate to form 1-acyl-sn-glycerol 3-phosphate (lysophosphatidic acid or LPA). Third, the enzyme 1-acyl-sn-glycerol-3-phosphate acyltransferase converts LPA into phosphatidic acid (PA or 1,2-diacyl-sn-glycerol 3-phosphate) by esterifying an acyl-group to the sn-2 position of the glycerol backbone. PA is then transferred to the inner mitochondrial membrane to continue cardiolipin synthesis. Fourth, magnesium-dependent phosphatidate cytidylyltransferase catalyzes the conversion of PA into CDP-diacylglycerol. Fifth, CDP-diacylglycerol--glycerol-3-phosphate 3-phosphatidyltransferase synthesizes phosphatidylglycerophosphate (PGP). Sixth, phosphatidylglycerophosphatase and protein-tyrosine phosphatase dephosphorylates PGP to form phosphatidylglycerol (PG). Last, cardiolipin synthase catalyzes the synthesis of cardiolipin by transferring a phosphatidyl group from a second CDP-diacylglycerol to PG. It requires a divalent metal cation cofactor.

Reactions among these elements:
1. Dihydroxyacetone phosphate + NADH => Glycerol 3-phosphate + NAD; catalyst: Glycerol-3-phosphate dehydrogenase [NAD(+)], cytoplasmic (Gpd1)
2. Isotridecanoyl-CoA + Glycerol 3-phosphate => Coenzyme A + LysoPA(i-13:0/0:0); catalyst: Glycerol-3-phosphate acyltransferase

Proteins:
Glycerol-3-phosphate dehydrogenase [NAD(+)], cytoplasmic (Gpd1, P13707); Glycerol-3-phosphate dehydrogenase [NAD(+)], cytoplasmic (Gpd1, Q5DTS5); 1-Acyl-sn-glycerol-3-phosphate acyltransferase epsilon (Agpat5, Q9D1E8); 1-acyl-sn-glycerol-3-phosphate acyltransferase epsilon (Agpat5, Q8CGN6); Phosphatidate cytidylyltransferase 2 (Cds2, Q99L43); Phosphatidate cytidylyltransferase 2 (Cds2, Q6NSU1); CDP-diacylglycerol--glycerol-3-phosphate 3-phosphatidyltransferase, mitochondrial (Pgs1, Q8BHF7); CDP-diacylglycerol--glycerol-3-phosphate 3-phosphatidyltransferase, mitochondrial (Pgs1, Q8R4R7); Phosphatidylglycerophosphatase and protein-tyrosine phosphatase 1 (Ptpmt1, Q66GT5); Phosphatidylglycerophosphatase and protein-tyrosine phosphatase 1 (Ptpmt1, Q9D622); Glycerol-3-phosphate acyltransferase; Cardiolipin synthase

Genes in the diagram:
Gpam, Crls1

Metabolites:
CDP-DG(i-20:0/i-22:0); Coenzyme A; Cytidine monophosphate; Cytidine triphosphate; Dihydroxyacetone phosphate; Glycerol 3-phosphate; Hydrogen Ion; Isotridecanoyl-CoA; LysoPA(i-13:0/0:0); NAD; NADH; PG(16:0/16:0); Phosphate; Pyrophosphate; Tetradecanoyl-CoA ; Water